CP024478 (sDiegoMart/coralme): Tyrosine metabolism
Organism: an organism or community that the file does not name
6 reactions and 5 genes.
The model file names no subsystems; reactions are grouped by the subsystem or pathway that their identifiers have in BiGG, VMH, KEGG or MetaCyc, so a group may be only a fragment of its pathway.

1. Homogentisateoxygen 1 2 oxidoreductase  decyclizing, EC 1.13.11.5
   O2 + Homogentisate => H+ + 4 Maleylacetoacetate  (cytosol)
   Genes: G_PA14_38510

2. Maleylacetoacetate isomerase, EC 5.2.1.2, 5.2.1.4
   4 Maleylacetoacetate => 4 Fumarylacetoacetate  (cytosol)
   Genes: G_PA14_38550

3. Fumarylacetoacetase, EC 3.7.1.2
   H2O + 4 Fumarylacetoacetate => H+ + Acetoacetate + Fumarate  (cytosol)
   Genes: G_PA14_38530

4. 2-hydroxyhepta-2,4-diene-1,7-dioate isomerase, EC 4.1.1.68, 5.3.3.-
   2-Hydroxyhepta-2-4-dienedioate <=> 2-Oxohept-3-ene-1,7-dioate  (cytosol)
   Genes: G_PA14_10640

5. 2-oxo-hept-3-ene-1,7-dioate hydratase, EC 4.2.1.-
   H2O + 2-Oxohept-3-ene-1,7-dioate => 2,4-Dihydroxyhept-2-enedioate  (cytosol)
   Genes: G_PA14_10590

6. TYRDH, EC 1.4.3.4, 1.4.3.22, 1.4.9.2, 1.4.3.21, 1.4.99.4
   H2O + O2 + Tyramine <=> Hydrogen peroxide + Ammonium + 4-Hydroxyphenylacetaldehyde  (cytosol)